Pathway: Pyrimidine metabolism - Acinetobacter sp. TGL-Y2
KEGG pathway acv00240
Organism: Acinetobacter sp. TGL-Y2 (Prokaryotes > Bacteria > other Gammaproteobacteria > Acinetobacter)
Genes are placed on KEGG's reference pathway by orthology. The organism may not use every step.
Class: Metabolism > Nucleotide metabolism

## Pyrimidine deoxyribonucleotide biosynthesis, UDP => dTTP (module M00938, complete in this genome)
1. UDP => dUDP. dUDP + Thioredoxin disulfide + H2O <=> Thioredoxin + UDP (R02018, EC 1.17.4.1). Catalysed by ribonucleoside-diphosphate reductase alpha chain: AMD27_12395; ribonucleoside-diphosphate reductase beta chain: AMD27_12400.
2. dUDP <=> dUTP. ATP + dUDP <=> ADP + dUTP (R02331, EC 2.7.4.6). Catalysed by nucleoside-diphosphate kinase: AMD27_13475.
3. dUTP => dUMP. dUTP + H2O <=> dUMP + Diphosphate (R02100, EC 3.6.1.23). Catalysed by dUTP diphosphatase: AMD27_03615.
4. dUMP => dTMP. dUMP + 5,10-Methylenetetrahydrofolate <=> Dihydrofolate + dTMP (R02101, EC 2.1.1.45). Catalysed by thymidylate synthase: AMD27_02265.
5. dTMP => dTDP. ATP + dTMP <=> ADP + dTDP (R02094, EC 2.7.4.9). Catalysed by dTMP kinase: AMD27_05835.
6. dTDP <=> dTTP. ATP + dTDP <=> ADP + dTTP (R02093, EC 2.7.4.6). Catalysed by nucleoside-diphosphate kinase: AMD27_13475.

## Pyrimidine ribonucleotide biosynthesis, UMP => UDP/UTP,CDP/CTP (module M00052, complete in this genome)
1. UMP <=> UDP. ATP + UMP <=> ADP + UDP (R00158, EC 2.7.4.22). Catalysed by uridylate kinase: AMD27_08905.
2. UDP <=> UTP. ATP + UDP <=> ADP + UTP (R00156, EC 2.7.4.6). Catalysed by nucleoside-diphosphate kinase: AMD27_13475.
3. UTP => CTP. ATP + UTP + Ammonia <=> ADP + Orthophosphate + CTP (R00571, EC 6.3.4.2). Catalysed by CTP synthase: pyrG (AMD27_09150). Alternatively: ATP + UTP + L-Glutamine + H2O <=> ADP + Orthophosphate + CTP + L-Glutamate (R00573, EC 6.3.4.2). Catalysed by CTP synthase: pyrG.
4. CTP <=> CDP. ATP + CDP <=> ADP + CTP (R00570, EC 2.7.4.6). Catalysed by nucleoside-diphosphate kinase: AMD27_13475.

## Deoxyribonucleotide biosynthesis, ADP/GDP/CDP/UDP => dATP/dGTP/dCTP/dUTP (module M00053, complete in this genome)
1. ADP => dADP. dADP + Thioredoxin disulfide + H2O <=> Thioredoxin + ADP (R02017, EC 1.17.4.1). Catalysed by ribonucleoside-diphosphate reductase alpha chain: AMD27_12395; ribonucleoside-diphosphate reductase beta chain: AMD27_12400.
2. dADP => dATP. ATP + dADP <=> ADP + dATP (R01137, EC 2.7.4.6). Catalysed by nucleoside-diphosphate kinase: AMD27_13475.
3. New starting compound: GDP => dGDP. dGDP + Thioredoxin disulfide + H2O <=> GDP + Thioredoxin (R02019, EC 1.17.4.1). Catalysed by ribonucleoside-diphosphate reductase alpha chain: AMD27_12395; ribonucleoside-diphosphate reductase beta chain: AMD27_12400.
4. dGDP => dGTP. ATP + dGDP <=> ADP + dGTP (R01857, EC 2.7.4.6). Catalysed by nucleoside-diphosphate kinase: AMD27_13475.
5. New starting compound: CDP => dCDP. dCDP + Thioredoxin disulfide + H2O <=> Thioredoxin + CDP (R02024, EC 1.17.4.1). Catalysed by ribonucleoside-diphosphate reductase alpha chain: AMD27_12395; ribonucleoside-diphosphate reductase beta chain: AMD27_12400.
6. dCDP <=> dCTP. ATP + dCDP <=> ADP + dCTP (R02326, EC 2.7.4.6). Catalysed by nucleoside-diphosphate kinase: AMD27_13475.
7. New starting compound: UDP => dUDP. Reaction R02018 (AMD27_12395, AMD27_12400), as in step 1 of module M00938.
8. dUDP <=> dUTP. Reaction R02331 (AMD27_13475), as in step 2 of module M00938.

## De novo pyrimidine biosynthesis, glutamine (+ PRPP) => UMP (module M00051, partly present)
1. L-Glutamine => Carbamoyl phosphate. 2 ATP + L-Glutamine + HCO3- + H2O <=> 2 ADP + Orthophosphate + L-Glutamate + Carbamoyl phosphate (R00575, EC 6.3.5.5). Catalysed by carbamoyl-phosphate synthase large subunit: carB (AMD27_11610); carbamoyl-phosphate synthase small subunit: AMD27_11605.
2. Carbamoyl phosphate => N-Carbamoyl-L-aspartate. Carbamoyl phosphate + L-Aspartate <=> Orthophosphate + N-Carbamoyl-L-aspartate (R01397, EC 2.1.3.2). Catalysed by aspartate carbamoyltransferase catalytic subunit: AMD27_10200.
3. N-Carbamoyl-L-aspartate <=> (S)-Dihydroorotate. (S)-Dihydroorotate + H2O <=> N-Carbamoyl-L-aspartate (R01993, EC 3.5.2.3). Catalysed by dihydroorotase: AMD27_10195, AMD27_11045.
4. (S)-Dihydroorotate <=> Orotate. (S)-Dihydroorotate + Quinone <=> Orotate + Hydroquinone (R01868, EC 1.3.5.2). Catalysed by dihydroorotate dehydrogenase: AMD27_10070.
5. Orotate + 5-Phospho-alpha-D-ribose 1-diphosphate <=> Orotidine 5'-phosphate. Orotidine 5'-phosphate + Diphosphate <=> Orotate + 5-Phospho-alpha-D-ribose 1-diphosphate (R01870, EC 2.4.2.10). Catalysed by orotate phosphoribosyltransferase: pyrE (AMD27_15345).
6. Orotidine 5'-phosphate => UMP. Orotidine 5'-phosphate <=> UMP + CO2 (R00965, EC 4.1.1.23). Catalysed by orotidine-5'-phosphate decarboxylase: AMD27_09560.

## Pyrimidine degradation, uracil => 3-hydroxypropanoate (module M00939, partly present)
1. Uracil => (Z)-3-Ureidoacrylate peracid. Uracil + Reduced FMN + Oxygen <=> (Z)-3-Ureidoacrylate peracid + FMN (R09936, EC 1.14.99.46). Catalysed by flavin reductase: AMD27_04805, AMD27_10355.
2. (Z)-3-Ureidoacrylate peracid => (Z)-3-Peroxyaminoacrylate. (Z)-3-Ureidoacrylate peracid + H2O <=> (Z)-3-Peroxyaminoacrylate + Carbamate (R09947, EC 3.5.1.110). Catalysed by ureidoacrylate peracid hydrolase: AMD27_10365.
3. (Z)-3-Peroxyaminoacrylate <=> Aminoacrylate (R09982). Catalysed by aminoacrylate peracid reductase: AMD27_10360.
4. Aminoacrylate => 3-Oxopropanoate. Aminoacrylate + H2O <=> 3-Oxopropanoate + Ammonia (R09983, EC 3.5.1.-). Catalysed by aminoacrylate hydrolase: AMD27_10375.
5. 3-Oxopropanoate => 3-Hydroxypropanoate. Reaction R09289. No gene is listed for this step.

## Further reactions
* Uracil => UMP. UMP + Diphosphate <=> Uracil + 5-Phospho-alpha-D-ribose 1-diphosphate (R00966, EC 2.4.2.9). Catalysed by uracil phosphoribosyltransferase: upp (AMD27_12310).
* UMP => Uridine. UMP + H2O <=> Uridine + Orthophosphate (R00963, EC 3.1.3.5). Catalysed by 5'/3'-nucleotidase: AMD27_10490; 5'-nucleotidase / UDP-sugar diphosphatase: AMD27_07305.
* Uridine <=> Uracil. Uridine + Orthophosphate <=> Uracil + alpha-D-Ribose 1-phosphate (R01876, EC 2.4.2.2). Catalysed by purine/pyrimidine-nucleoside phosphorylase: AMD27_01430.
* dUMP => dUDP. ATP + dUMP <=> ADP + dUDP (R02098, EC 2.7.4.9). Catalysed by dTMP kinase: AMD27_05835.
* dUMP => Deoxyuridine. dUMP + H2O <=> Deoxyuridine + Orthophosphate (R02102, EC 3.1.3.5). Catalysed by 5'/3'-nucleotidase: AMD27_10490; 5'-nucleotidase / UDP-sugar diphosphatase: AMD27_07305.
* dTMP => Thymidine. dTMP + H2O <=> Thymidine + Orthophosphate (R01569, EC 3.1.3.5). Catalysed by 5'/3'-nucleotidase: AMD27_10490; 5'-nucleotidase / UDP-sugar diphosphatase: AMD27_07305.
* Thymidine <=> Thymine + 2-Deoxy-D-ribose 1-phosphate. Thymidine + Orthophosphate <=> Thymine + 2-Deoxy-D-ribose 1-phosphate (R01570, EC 2.4.2.2). Catalysed by purine/pyrimidine-nucleoside phosphorylase: AMD27_01430.
* dTTP => dTMP. dTTP + H2O <=> dTMP + Diphosphate (R11323, EC 3.6.1.9, 3.6.1.-). Catalysed by nucleoside triphosphate diphosphatase: AMD27_02640; nucleoside triphosphate pyrophosphatase: AMD27_11865.
* Ureidoacrylate => Aminoacrylate + Carbamate. Ureidoacrylate + H2O <=> Aminoacrylate + Carbamate (R09980, EC 3.5.1.110). Catalysed by ureidoacrylate peracid hydrolase: AMD27_10365.
* UTP => UMP. UTP + H2O <=> UMP + Diphosphate (R00662, EC 3.6.1.9, 3.6.1.-). Catalysed by nucleoside triphosphate diphosphatase: AMD27_02640; nucleoside triphosphate pyrophosphatase: AMD27_11865.
* CTP => CMP. CTP + H2O <=> CMP + Diphosphate (R00515, EC 3.6.1.9, 3.6.1.-). Catalysed by nucleoside triphosphate diphosphatase: AMD27_02640; nucleoside triphosphate pyrophosphatase: AMD27_11865.
* Cytosine <=> Cytidine. Cytidine + Orthophosphate <=> Cytosine + alpha-D-Ribose 1-phosphate (R02296, EC 2.4.2.2). Catalysed by purine/pyrimidine-nucleoside phosphorylase: AMD27_01430.
* CMP => Cytidine. CMP + H2O <=> Cytidine + Orthophosphate (R00511, EC 3.1.3.5). Catalysed by 5'/3'-nucleotidase: AMD27_10490; 5'-nucleotidase / UDP-sugar diphosphatase: AMD27_07305.
* CMP <=> CDP. ATP + CMP <=> ADP + CDP (R00512, EC 2.7.4.25). Catalysed by CMP/dCMP kinase: AMD27_09580.
* dCMP => Deoxycytidine. dCMP + H2O <=> Deoxycytidine + Orthophosphate (R01664, EC 3.1.3.5). Catalysed by 5'/3'-nucleotidase: AMD27_10490; 5'-nucleotidase / UDP-sugar diphosphatase: AMD27_07305.
* dCMP <=> dCDP. ATP + dCMP <=> ADP + dCDP (R01665, EC 2.7.4.25). Catalysed by CMP/dCMP kinase: AMD27_09580.
* 2'-Deoxy-5-hydroxymethylcytidine-5'-diphosphate => 2'-Deoxy-5-hydroxymethylcytidine-5'-triphosphate. 2'-Deoxy-5-hydroxymethylcytidine-5'-diphosphate + ATP <=> 2'-Deoxy-5-hydroxymethylcytidine-5'-triphosphate + ADP (R00139, EC 2.7.4.6). Catalysed by nucleoside-diphosphate kinase: AMD27_13475.
* dCTP => dUTP. dCTP + H2O <=> dUTP + Ammonia (R02325, EC 3.5.4.13). Catalysed by dCTP deaminase: dcd (AMD27_12180).
* 2',3'-Cyclic UMP => 3'-UMP. 2',3'-Cyclic UMP + H2O <=> 3'-UMP (R03538, EC 3.1.4.16). Catalysed by 2',3'-cyclic-nucleotide 2'-phosphodiesterase / 3'-nucleotidase: AMD27_09165.
* 3'-UMP => Uridine. 3'-UMP + H2O <=> Uridine + Orthophosphate (R01877, EC 3.1.3.6). Catalysed by 2',3'-cyclic-nucleotide 2'-phosphodiesterase / 3'-nucleotidase: AMD27_09165; 5'/3'-nucleotidase: AMD27_10490.
* 2',3'-Cyclic CMP => 3'-CMP. 2',3'-Cyclic CMP + H2O <=> 3'-CMP (R03929, EC 3.1.4.16). Catalysed by 2',3'-cyclic-nucleotide 2'-phosphodiesterase / 3'-nucleotidase: AMD27_09165.
* 3'-CMP => Cytidine. 3'-CMP + H2O <=> Cytidine + Orthophosphate (R02370, EC 3.1.3.6). Catalysed by 2',3'-cyclic-nucleotide 2'-phosphodiesterase / 3'-nucleotidase: AMD27_09165; 5'/3'-nucleotidase: AMD27_10490.

## Compounds on the reference map, across all species
UDP; DNA; RNA; CMP; CTP; L-Glutamine; UTP; Urea; beta-Alanine; UMP; Uracil; CDP; 5-Phospho-alpha-D-ribose 1-diphosphate; Carbamoyl phosphate; Thymine; Thymidine; 3-Oxopropanoate; dCMP; Orotate; Uridine; (S)-Dihydroorotate; dTDP; dTMP; dUMP; Cytosine; Malonate; 5,6-Dihydrouracil; N-Carbamoyl-L-aspartate; dCTP; dTTP; dUTP; Cytidine; Deoxyuridine; 2-Deoxy-D-ribose 1-phosphate; dCDP; Barbiturate; Deoxycytidine; 3',5'-Cyclic CMP; 3-Hydroxypropanoate; Orotidine 5'-phosphate; Pseudouridine 5'-phosphate; (R)-3-Amino-2-methylpropanoate; dUDP; 3'-UMP; Carbamate; Pseudouridine; Methylmalonate; 2',3'-Cyclic CMP; 2',3'-Cyclic UMP; 5-Methylcytosine; 3-Ureidopropionate; 5-Hydroxymethyldeoxycytidylate; 5-Methylbarbiturate; 3'-CMP; P1,P4-Bis(5'-uridyl) tetraphosphate; 2'-Deoxy-5-hydroxymethylcytidine-5'-diphosphate; 2'-Deoxy-5-hydroxymethylcytidine-5'-triphosphate; 3-Oxo-3-ureidopropanoate; (Z)-3-Ureidoacrylate peracid; (Z)-3-Peroxyaminoacrylate; Aminoacrylate; Ureidoacrylate; 3-Oxo-3-ureidoisobutyrate; (R)-5,6-Dihydrothymine; (R)-3-Ureidoisobutyrate; 3',5'-Cyclic UMP

## Modules complete in this genome
* Pyrimidine ribonucleotide biosynthesis, UMP => UDP/UTP,CDP/CTP (M00052)
* Deoxyribonucleotide biosynthesis, ADP/GDP/CDP/UDP => dATP/dGTP/dCTP/dUTP (M00053)
* Pyrimidine deoxyribonucleotide biosynthesis, UDP => dTTP (M00938)

## Related pathways
* Pentose phosphate pathway; Arginine biosynthesis; Alanine, aspartate and glutamate metabolism; Valine, leucine and isoleucine degradation; beta-Alanine metabolism
